# Peptidoglycan biosynthesis - Acinetobacter baumannii MDR-ZJ06
KEGG pathway abz00550
Organism: Acinetobacter baumannii MDR-ZJ06 (Prokaryotes > Bacteria > other Gammaproteobacteria > Acinetobacter)
Derived from the reference map by orthology, which does not show that the pathway is active here.
Class: Metabolism > Glycan biosynthesis and metabolism

Peptidoglycan is a macromolecule made of long aminosugar strands cross-linked by short peptides. It forms the cell wall in bacteria surrounding the cytoplasmic membrane. The glycan strands are typically comprised of repeating N-acetylglucosamine (GlcNAc) and N-acetylmuramic acid (MurNAc) disaccharides. Each MurNAc is linked to a peptide of three to five amino acid residues. Disaccharide subunits are first assembled on the cytoplasmic side of the bacterial membrane on a polyisoprenoid anchor (lipid I and II). Polymerization of disaccharide subunits by transglycosylases and cross-linking of glycan strands by transpeptidases occur on the other side of the membrane. Bacterial cell wall biosynthesis inhibitors form a major class of antibiotics.

[Reactions]
- UDP-N-acetyl-alpha-D-glucosamine => UDP-N-acetyl-3-(1-carboxyvinyl)-D-glucosamine. Phosphoenolpyruvate + UDP-N-acetyl-alpha-D-glucosamine <=> UDP-N-acetyl-3-(1-carboxyvinyl)-D-glucosamine + Orthophosphate (R00660, EC 2.5.1.7). Catalysed by UDP-N-acetylglucosamine 1-carboxyvinyltransferase: murA (ABZJ_00664).
- UDP-N-acetyl-3-(1-carboxyvinyl)-D-glucosamine => UDP-N-acetylmuramate. UDP-N-acetylmuramate + NAD+ <=> UDP-N-acetyl-3-(1-carboxyvinyl)-D-glucosamine + NADH + H+ (R03191, EC 1.3.1.98). Catalysed by UDP-N-acetylmuramate dehydrogenase: ABZJ_02394.
- UDP-N-acetylmuramate => UDP-N-acetylmuramoyl-L-alanine. ATP + UDP-N-acetylmuramate + L-Alanine <=> ADP + Orthophosphate + UDP-N-acetylmuramoyl-L-alanine (R03193, EC 6.3.2.8). Catalysed by UDP-N-acetylmuramate--alanine ligase: ABZJ_03725.
- UDP-N-acetylmuramoyl-L-alanine => UDP-N-acetylmuramoyl-L-alanyl-D-glutamate. ATP + UDP-N-acetylmuramoyl-L-alanine + D-Glutamate <=> ADP + Orthophosphate + UDP-N-acetylmuramoyl-L-alanyl-D-glutamate (R02783, EC 6.3.2.9). Catalysed by UDP-N-acetylmuramoylalanine--D-glutamate ligase: ABZJ_00295.
- UDP-N-acetylmuramoyl-L-alanyl-gamma-D-glutamyl-L-lysine + D-Alanyl-D-alanine => UDPMurNAc(oyl-L-Ala-D-gamma-Glu-L-Lys-D-Ala-D-Ala). ATP + UDP-N-acetylmuramoyl-L-alanyl-gamma-D-glutamyl-L-lysine + D-Alanyl-D-alanine <=> ADP + Orthophosphate + UDPMurNAc(oyl-L-Ala-D-gamma-Glu-L-Lys-D-Ala-D-Ala) (R04573, EC 6.3.2.10). Catalysed by UDP-N-acetylmuramoyl-tripeptide--D-alanyl-D-alanine ligase: murF (ABZJ_03584).
- UDPMurNAc(oyl-L-Ala-D-gamma-Glu-L-Lys-D-Ala-D-Ala) + di-trans,poly-cis-Undecaprenyl phosphate => MurAc(oyl-L-Ala-D-gamma-Glu-L-Lys-D-Ala-D-Ala)-diphospho-undecaprenol. UDPMurNAc(oyl-L-Ala-D-gamma-Glu-L-Lys-D-Ala-D-Ala) + di-trans,poly-cis-Undecaprenyl phosphate <=> UMP + MurAc(oyl-L-Ala-D-gamma-Glu-L-Lys-D-Ala-D-Ala)-diphospho-undecaprenol (R05629, EC 2.7.8.13). Catalysed by phospho-N-acetylmuramoyl-pentapeptide-transferase: ABZJ_03583.
- MurAc(oyl-L-Ala-D-gamma-Glu-L-Lys-D-Ala-D-Ala)-diphospho-undecaprenol => Undecaprenyl-diphospho-N-acetylmuramoyl-(N-acetylglucosamine)-L-alanyl-gamma-D-glutamyl-L-lysyl-D-alanyl-D-alanine. MurAc(oyl-L-Ala-D-gamma-Glu-L-Lys-D-Ala-D-Ala)-diphospho-undecaprenol + UDP-N-acetyl-alpha-D-glucosamine <=> Undecaprenyl-diphospho-N-acetylmuramoyl-(N-acetylglucosamine)-L-alanyl-gamma-D-glutamyl-L-lysyl-D-alanyl-D-alanine + UDP (R05662, EC 2.4.1.227). Catalysed by UDP-N-acetylglucosamine--N-acetylmuramyl-(pentapeptide) pyrophosphoryl-undecaprenol N-acetylglucosamine transferase: ABZJ_03726.
- UDP-N-acetylmuramoyl-L-alanyl-D-glutamate => UDP-N-acetylmuramoyl-L-alanyl-gamma-D-glutamyl-meso-2,6-diaminopimelate. ATP + UDP-N-acetylmuramoyl-L-alanyl-D-glutamate + meso-2,6-Diaminoheptanedioate <=> ADP + Orthophosphate + UDP-N-acetylmuramoyl-L-alanyl-gamma-D-glutamyl-meso-2,6-diaminopimelate (R02788, EC 6.3.2.13). Catalysed by UDP-N-acetylmuramoyl-L-alanyl-D-glutamate--2,6-diaminopimelate ligase: ABZJ_03585.
- UDP-N-acetylmuramoyl-L-alanyl-gamma-D-glutamyl-meso-2,6-diaminopimelate + D-Alanyl-D-alanine => UDP-N-acetylmuramoyl-L-alanyl-D-glutamyl-6-carboxy-L-lysyl-D-alanyl-D-alanine. ATP + UDP-N-acetylmuramoyl-L-alanyl-gamma-D-glutamyl-meso-2,6-diaminopimelate + D-Alanyl-D-alanine <=> ADP + Orthophosphate + UDP-N-acetylmuramoyl-L-alanyl-D-glutamyl-6-carboxy-L-lysyl-D-alanyl-D-alanine (R04617, EC 6.3.2.10). Catalysed by UDP-N-acetylmuramoyl-tripeptide--D-alanyl-D-alanine ligase: murF.
- UDP-N-acetylmuramoyl-L-alanyl-D-glutamyl-6-carboxy-L-lysyl-D-alanyl-D-alanine + di-trans,poly-cis-Undecaprenyl phosphate => Undecaprenyl-diphospho-N-acetylmuramoyl-L-alanyl-D-glutamyl-meso-2,6-diaminopimeloyl-D-alanyl-D-alanine. UDP-N-acetylmuramoyl-L-alanyl-D-glutamyl-6-carboxy-L-lysyl-D-alanyl-D-alanine + di-trans,poly-cis-Undecaprenyl phosphate <=> UMP + Undecaprenyl-diphospho-N-acetylmuramoyl-L-alanyl-D-glutamyl-meso-2,6-diaminopimeloyl-D-alanyl-D-alanine (R05630, EC 2.7.8.13). Catalysed by phospho-N-acetylmuramoyl-pentapeptide-transferase: ABZJ_03583.
- Undecaprenyl-diphospho-N-acetylmuramoyl-L-alanyl-D-glutamyl-meso-2,6-diaminopimeloyl-D-alanyl-D-alanine => Undecaprenyl-diphospho-N-acetylmuramoyl-(N-acetylglucosamine)-L-alanyl-D-glutamyl-meso-2,6-diaminopimeloyl-D-alanyl-D-alanine. Undecaprenyl-diphospho-N-acetylmuramoyl-L-alanyl-D-glutamyl-meso-2,6-diaminopimeloyl-D-alanyl-D-alanine + UDP-N-acetyl-alpha-D-glucosamine <=> Undecaprenyl-diphospho-N-acetylmuramoyl-(N-acetylglucosamine)-L-alanyl-D-glutamyl-meso-2,6-diaminopimeloyl-D-alanyl-D-alanine + UDP (R05032, EC 2.4.1.227). Catalysed by UDP-N-acetylglucosamine--N-acetylmuramyl-(pentapeptide) pyrophosphoryl-undecaprenol N-acetylglucosamine transferase: ABZJ_03726.
- UDP-N-acetyl-3-(1-carboxyvinyl)-D-glucosamine => UDP-N-acetylmuramate. UDP-N-acetylmuramate + NADP+ <=> UDP-N-acetyl-3-(1-carboxyvinyl)-D-glucosamine + NADPH + H+ (R03192, EC 1.3.1.98). Catalysed by UDP-N-acetylmuramate dehydrogenase: ABZJ_02394.
- D-Alanine <=> D-Alanyl-D-alanine. ATP + 2 D-Alanine <=> ADP + Orthophosphate + D-Alanyl-D-alanine (R01150, EC 6.3.2.4). Catalysed by D-alanine-D-alanine ligase: ABZJ_03724.
- trans,trans-Farnesyl diphosphate => di-trans,poly-cis-Undecaprenyl diphosphate. trans,trans-Farnesyl diphosphate + 8 Isopentenyl diphosphate <=> di-trans,poly-cis-Undecaprenyl diphosphate + 8 Diphosphate (R06447, EC 2.5.1.31). Catalysed by undecaprenyl diphosphate synthase: uppS (ABZJ_02276).
- di-trans,poly-cis-Undecaprenyl diphosphate => di-trans,poly-cis-Undecaprenyl phosphate. di-trans,poly-cis-Undecaprenyl diphosphate + H2O <=> di-trans,poly-cis-Undecaprenyl phosphate + Orthophosphate (R05627, EC 3.6.1.27). Catalysed by undecaprenyl-diphosphatase: ABZJ_03200; undecaprenyl-diphosphatase: ABZJ_00537, ABZJ_00021.

[Other genes on the map]
- mtgA (ABZJ_01093): monofunctional biosynthetic peptidoglycan transglycosylase [K03814; EC 2.4.99.28]
- ABZJ_03580: PBP1A family penicillin-binding protein [K05366; EC 2.4.99.28, 3.4.16.4]
- mrcB (ABZJ_02674): penicillin-binding protein 1B [K05365; EC 2.4.99.28, 3.4.16.4]
- mrdA (ABZJ_01125): penicillin-binding protein 2 [K05515; EC 3.4.16.4]
- ABZJ_03586: penicillin-binding protein 2 [K03587; EC 3.4.16.4]
- ABZJ_02890: D-alanyl-D-alanine carboxypeptidase [K07258; EC 3.4.16.4]
- ABZJ_02937: D-alanyl-D-alanine carboxypeptidase [K07258; EC 3.4.16.4]

[Compounds on the reference map, across all species]
UDP-N-acetyl-alpha-D-glucosamine; trans,trans-Farnesyl diphosphate; UDP-N-acetylmuramoyl-L-alanyl-D-glutamate; UDP-N-acetylmuramoyl-L-alanine; di-trans,poly-cis-Undecaprenyl diphosphate; UDP-N-acetyl-3-(1-carboxyvinyl)-D-glucosamine; UDPMurNAc(oyl-L-Ala-D-gamma-Glu-L-Lys-D-Ala-D-Ala); MurAc(oyl-L-Ala-D-gamma-Glu-L-Lys-D-Ala-D-Ala)-diphospho-undecaprenol; UDP-N-acetylmuramoyl-L-alanyl-gamma-D-glutamyl-meso-2,6-diaminopimelate; UDP-N-acetylmuramoyl-L-alanyl-D-glutamyl-6-carboxy-L-lysyl-D-alanyl-D-alanine; UDP-N-acetylmuramoyl-L-alanyl-gamma-D-glutamyl-L-lysine; Undecaprenyl-diphospho-N-acetylmuramoyl-(N-acetylglucosamine)-L-alanyl-gamma-D-glutamyl-L-lysyl-D-alanyl-D-alanine; Undecaprenyl-diphospho-N-acetylmuramoyl-(N-acetylglucosamine)-L-alanyl-D-isoglutaminyl-L-lysyl-D-alanyl-D-alanine; Undecaprenyl-diphospho-N-acetylmuramoyl-(N-acetylglucosamine)-L-alanyl-D-isoglutaminyl-L-lysyl-(glycyl)5-D-alanyl-D-alanine; Crosslinked peptidoglycan; Undecaprenyl-diphospho-N-acetylmuramoyl-L-alanyl-D-glutamyl-meso-2,6-diaminopimeloyl-D-alanyl-D-alanine; Undecaprenyl-diphospho-N-acetylmuramoyl-(N-acetylglucosamine)-L-alanyl-D-glutamyl-meso-2,6-diaminopimeloyl-D-alanyl-D-alanine; Undecaprenyl-diphospho-N-acetylmuramoyl-(N-acetylglucosamine)-L-alanyl-D-isoglutaminyl-L-lysyl-(glycyl)-D-alanyl-D-alanine; Undecaprenyl-diphospho-N-acetylmuramoyl-(N-acetylglucosamine)-L-alanyl-D-isoglutaminyl-L-lysyl-(glycyl)3-D-alanyl-D-alanine; Undecaprenyl-diphospho-N-acetylmuramoyl-(N-acetylglucosamine)-L-alanyl-gamma-D-glutamyl-L-lysyl-(L-alanyl-L-alanyl)-D-alanyl-D-alanine; Undecaprenyl-diphospho-N-acetylmuramoyl-(N-acetylglucosamine)-L-alanyl-gamma-D-glutamyl-L-lysyl-(L-alanyl)-D-alanyl-D-alanine; di-trans,poly-cis-Undecaprenyl phosphate; di-trans,poly-cis-Undecaprenol; UDP-N-acetyl-alpha-D-muramoyl-L-alanyl-L-glutamate

[Related pathways]
- Amino sugar and nucleotide sugar metabolism; Terpenoid backbone biosynthesis
